One subsystem of SRR9221937.asm1 (Gibbons-Lab/2021_microbiome_course_data), a genome-scale metabolic model of an organism or community that the file does not name: 175 reactions and 110 genes (part 1 of 2).
The model file names no subsystems; reactions are grouped by the subsystem or pathway that their identifiers have in BiGG, VMH, KEGG or MetaCyc, so a group may be only a fragment of its pathway.

1. 1,2 diacylglycerol transport via flipping (periplasm to cytoplasm, n-C14:0)
   1,2-Diacyl-sn-glycerol (ditetradecanoyl, n-C14:0) [periplasm] → 1,2-Diacyl-sn-glycerol (ditetradecanoyl, n-C14:0) [cytosol]

2. 1,2 diacylglycerol transport via flipping (periplasm to cytoplasm, n-C14:1)
   1,2-Diacyl-sn-glycerol (ditetradec-7-enoyl, n-C14:1) [periplasm] → 1,2-Diacyl-sn-glycerol (ditetradec-7-enoyl, n-C14:1) [cytosol]

3. 1,2 diacylglycerol transport via flipping (periplasm to cytoplasm, n-C16:0)
   1,2-Diacyl-sn-glycerol (dihexadecanoyl, n-C16:0) [periplasm] → 1,2-Diacyl-sn-glycerol (dihexadecanoyl, n-C16:0) [cytosol]

4. 1,2 diacylglycerol transport via flipping (periplasm to cytoplasm, n-C18:0)
   1,2-Diacyl-sn-glycerol (dioctadecanoyl, n-C18:0) [periplasm] → 1,2-Diacyl-sn-glycerol (dioctadecanoyl, n-C18:0) [cytosol]

5. 1,2 diacylglycerol transport via flipping (periplasm to cytoplasm, n-C18:1)
   1,2-Diacyl-sn-glycerol (dioctadec-11-enoyl, n-C18:1) [periplasm] → 1,2-Diacyl-sn-glycerol (dioctadec-11-enoyl, n-C18:1) [cytosol]

6. 2 5 diketo D gluconate transport via proton symport  reversible  periplasm
   2,5-diketo-D-gluconate [periplasm] + H+ [periplasm] → 2,5-diketo-D-gluconate [cytosol] + H+ [cytosol]

7. 2-Acyl-sn-glycero-3-phosphatidate (n-C14:1) transporter via facilitated diffusion (periplasm)
   2-tetradec-7-enoyl-sn-glycerol 3-phosphate [periplasm] → 2-tetradec-7-enoyl-sn-glycerol 3-phosphate [cytosol]

8. 2-Acyl-sn-glycero-3-phosphoethanolamine (n-C12:0) transporter via facilitated diffusion (periplasm)
   2-Acyl-sn-glycero-3-phosphoethanolamine (n-C12:0) [periplasm] → 2-Acyl-sn-glycero-3-phosphoethanolamine (n-C12:0) [cytosol]

9. 2-Acyl-sn-glycero-3-phosphoethanolamine (n-C14:0) transporter via facilitated diffusion (periplasm)
   2-Acyl-sn-glycero-3-phosphoethanolamine (n-C14:0) [periplasm] → 2-Acyl-sn-glycero-3-phosphoethanolamine (n-C14:0) [cytosol]

10. 2-Acyl-sn-glycero-3-phosphoethanolamine (n-C14:1) transporter via facilitated diffusion (periplasm)
   2-Acyl-sn-glycero-3-phosphoethanolamine (n-C14:1) [periplasm] → 2-Acyl-sn-glycero-3-phosphoethanolamine (n-C14:1) [cytosol]

11. 2-Acyl-sn-glycero-3-phosphoethanolamine (n-C16:0) transporter via facilitated diffusion (periplasm)
   2-Acyl-sn-glycero-3-phosphoethanolamine (n-C16:0) [periplasm] → 2-Acyl-sn-glycero-3-phosphoethanolamine (n-C16:0) [cytosol]

12. 2-Acyl-sn-glycero-3-phosphoethanolamine (n-C16:1) transporter via facilitated diffusion (periplasm)
   2-Acyl-sn-glycero-3-phosphoethanolamine (n-C16:1) [periplasm] → 2-Acyl-sn-glycero-3-phosphoethanolamine (n-C16:1) [cytosol]

13. 2-Acyl-sn-glycero-3-phosphoethanolamine (n-C18:0) transporter via facilitated diffusion (periplasm)
   2-Acyl-sn-glycero-3-phosphoethanolamine (n-C18:0) [periplasm] → 2-Acyl-sn-glycero-3-phosphoethanolamine (n-C18:0) [cytosol]

14. 2-Acyl-sn-glycero-3-phosphoethanolamine (n-C18:1) transporter via facilitated diffusion (periplasm)
   2-Acyl-sn-glycero-3-phosphoethanolamine (n-C18:1) [periplasm] → 2-Acyl-sn-glycero-3-phosphoethanolamine (n-C18:1) [cytosol]

15. 3OXOADPt LPAREN pp RPAREN
   3-Oxoadipate [periplasm] + H+ [periplasm] → 3-Oxoadipate [cytosol] + H+ [cytosol]

16. Acetoacetate transport via proton symport  (periplasm)
   Acetoacetate [periplasm] + H+ [periplasm] → Acetoacetate [cytosol] + H+ [cytosol]
   Genes: k141_235_10

17. N-Acetyl-D-glucosamine transport via PEP:Pyr PTS  (periplasm)
   N-Acetyl-D-glucosamine [periplasm] + Phosphoenolpyruvate [cytosol] → N-Acetyl-D-glucosamine 6-phosphate [cytosol] + Pyruvate [cytosol]
   Genes: k141_176_2

18. Na+/Acetate symport (periplasm)
   Acetate [periplasm] + Sodium [periplasm] → Acetate [cytosol] + Sodium [cytosol]
   Genes: k141_98_10

19. Acetate transport in via proton symport
   Acetate [periplasm] + 2 H+ [periplasm] → Acetate [cytosol] + 2 H+ [cytosol]
   Genes: k141_181_14

20. Adenine transport via proton symport (reversible) (periplasm)
   Adenine [periplasm] + H+ [periplasm] → Adenine [cytosol] + H+ [cytosol]
   Genes: k141_137_7 or k141_59_18

21. AEP transport via ABC system periplasm
   2-Aminoethylphosphonate [periplasm] + ATP [cytosol] + H2O [cytosol] → 2-Aminoethylphosphonate [cytosol] + ADP [cytosol] + H+ [cytosol] + Phosphate [cytosol]
   Genes: k141_151_6 or k141_65_1

22. D-alanyl-D-alanine (DalaDala) transport via ABC system (periplasm)
   D-Alanyl-D-alanine [periplasm] + ATP [cytosol] + H2O [cytosol] → ADP [cytosol] + D-Alanyl-D-alanine [cytosol] + H+ [cytosol] + Phosphate [cytosol]
   Genes: (k141_211_21 and k141_257_2 and k141_257_4 and k141_28_30) or (k141_164_10 and k141_164_13 and k141_211_18 and k141_69_10 and k141_69_8) or (k141_164_10 and k141_211_18 and k141_257_2 and k141_69_10 and k141_69_8) or (k141_164_13 and k141_164_14 and k141_188_8 and k141_211_18 and k141_69_10) or (k141_164_13 and k141_188_8 and k141_211_18 and k141_69_10 and k141_69_8) or (k141_188_11 and k141_257_2 and k141_257_4 and k141_28_29 and k141_28_30) or (k141_188_8 and k141_211_18 and k141_257_2 and k141_69_10 and k141_69_8) or (k141_257_2 and k141_257_4 and k141_28_29 and k141_28_30 and k141_70_3)

23. L-alanine transport via ABC system (periplasm)
   L-Alanine [periplasm] + ATP [cytosol] + H2O [cytosol] → ADP [cytosol] + L-Alanine [cytosol] + H+ [cytosol] + Phosphate [cytosol]
   Genes: (k141_36_31 and k141_36_32 and k141_36_34) or (k141_36_31 and k141_36_32 and k141_36_33 and k141_36_34)

24. L-alanine transport in via sodium symport (periplasm)
   L-Alanine [periplasm] + Sodium [periplasm] → L-Alanine [cytosol] + Sodium [cytosol]
   Genes: k141_78_11

25. L-arabinose transport via ABC system (periplasm), EC 3.6.3.17
   L-Arabinose [periplasm] + ATP [cytosol] + H2O [cytosol] → ADP [cytosol] + L-Arabinose [cytosol] + H+ [cytosol] + Phosphate [cytosol]
   Genes: k141_232_67 and k141_232_68

26. L-arginine transport via ABC system (periplasm), EC 3.6.3.21
   L-Arginine [periplasm] + ATP [cytosol] + H2O [cytosol] → ADP [cytosol] + L-Arginine [cytosol] + H+ [cytosol] + Phosphate [cytosol]
   Genes: k141_210_2 or k141_210_3 or (k141_210_2 and k141_210_3) or (k141_210_2 and k141_257_6) or (k141_210_3 and k141_257_5) or (k141_210_3 and k141_257_7) or (k141_257_5 and k141_257_6) or (k141_210_3 and k141_257_5 and k141_257_6)

27. Arginine/ornithine antiporter (periplasm)
   L-Arginine [periplasm] + Ornithine [cytosol] ⇌ L-Arginine [cytosol] + Ornithine [periplasm]
   Genes: k141_237_10

28. Ornithine transport via ABC system (periplasm), EC 3.6.3.21
   ATP [cytosol] + H2O [cytosol] + Ornithine [periplasm] → ADP [cytosol] + H+ [cytosol] + Ornithine [cytosol] + Phosphate [cytosol]
   Genes: k141_210_2 or (k141_210_2 and k141_210_3) or (k141_210_2 and k141_257_6)

29. L-aspartate transport via ABC system (periplasm), EC 3.6.3.21
   L-Aspartate [periplasm] + ATP [cytosol] + H2O [cytosol] → ADP [cytosol] + L-Aspartate [cytosol] + H+ [cytosol] + Phosphate [cytosol]
   Genes: k141_257_7 or (k141_210_3 and k141_257_7) or (k141_257_6 and k141_257_7)

30. Aspartate transport via proton symport (2 H) (periplasm)
   L-Aspartate [periplasm] + 2 H+ [periplasm] → L-Aspartate [cytosol] + 2 H+ [cytosol]
   Genes: k141_181_14

31. L-aspartate transport in via proton symport (periplasm)
   L-Aspartate [periplasm] + H+ [periplasm] → L-Aspartate [cytosol] + H+ [cytosol]
   Genes: k141_181_14

32. Transport of (r)-3-hydroxybutanoate [extraorganism-cytosol](passive)
   (R)-3-Hydroxybutanoate [periplasm] + H+ [periplasm] → (R)-3-Hydroxybutanoate [cytosol] + H+ [cytosol]
   Genes: k141_263_9

33. R 3 Hydroxy acid transport diffusion C40   periplasm
   (R)-3-Hydroxybutanoate [periplasm] ⇌ (R)-3-Hydroxybutanoate [cytosol]

34. Butyrate transport via proton symport, reversible (periplasm)
   Butyrate (n-C4:0) [periplasm] + H+ [periplasm] → Butyrate (n-C4:0) [cytosol] + H+ [cytosol]
   Genes: k141_235_10

35. Benzyl alcohol transport in via proton symport (periplasm)
   Benzyl alcohol [periplasm] + H+ [periplasm] → Benzyl alcohol [cytosol] + H+ [cytosol]

36. Calcium transport via ABC system (periplasm), EC 3.6.3.8
   ATP [cytosol] + Calcium [periplasm] + H2O [cytosol] → ADP [cytosol] + Calcium [cytosol] + H+ [cytosol] + Phosphate [cytosol]
   Genes: k141_119_6 or k141_167_4

37. Catechol transport via diffusion   periplasm
   Catechol [periplasm] ⇌ Catechol [cytosol]

38. Cadmium (Cd+2) transport out via proton antiport (periplasm)
   Cadmium [cytosol] + H+ [periplasm] + Potassium [periplasm] → Cadmium [periplasm] + H+ [cytosol] + Potassium [cytosol]
   Genes: k141_137_2

39. Cellobiose transport via PEPPyr PTS
   Cellobiose [extracellular space] + Phosphoenolpyruvate [cytosol] → 6-Phospho-beta-D-glucosyl-(1,4)-D-glucose [cytosol] + Pyruvate [cytosol]
   Genes: k141_176_2

40. L-Cysteinylglycine (Cys-Gly) transport via ABC system (periplasm)
   ATP [cytosol] + Cys Gly [periplasm] + H2O [cytosol] → ADP [cytosol] + Cys Gly [cytosol] + H+ [cytosol] + Phosphate [cytosol]
   Genes: (k141_164_10 and k141_164_13 and k141_211_18 and k141_69_10 and k141_69_8) or (k141_164_10 and k141_211_18 and k141_257_2 and k141_69_10 and k141_69_8) or (k141_164_13 and k141_164_14 and k141_188_8 and k141_211_18 and k141_69_10) or (k141_164_13 and k141_188_8 and k141_211_18 and k141_69_10 and k141_69_8) or (k141_188_8 and k141_211_18 and k141_257_2 and k141_69_10 and k141_69_8)

41. Choline transport via ABC system (periplasm)
   ATP [cytosol] + Choline [periplasm] + H2O [cytosol] → ADP [cytosol] + Choline [cytosol] + H+ [cytosol] + Phosphate [cytosol]
   Genes: (k141_273_6 and k141_273_7) or (k141_273_7 and k141_72_4) or (k141_273_6 and k141_72_4 and k141_72_5)

42. Chitobiose transport via PEP:Pyr PTS (periplasm)
   N,N'-diacetylchitobiose [periplasm] + Phosphoenolpyruvate [cytosol] → Diacetylchitobiose-6-phosphate [cytosol] + Pyruvate [cytosol]
   Genes: k141_176_2

43. Cinnamic acid transport  diffusion  periplasm
   Trans-Cinnamate [cytosol] ⇌ Trans-Cinnamate [periplasm]

44. Citrate transport via sodium symport  periplasm
   Citrate [periplasm] + Sodium [periplasm] → Citrate [cytosol] + Sodium [cytosol]
   Genes: k141_86_15

45. Citrate proton symport periplasm
   Citrate [periplasm] + H+ [periplasm] → Citrate [cytosol] + H+ [cytosol]
   Genes: k141_213_24

46. Citrate transport periplasm
   Citrate [periplasm] → Citrate [cytosol]
   Genes: k141_86_15

47. CO2 transporter via diffusion (periplasm)
   CO2 [periplasm] ⇌ CO2 [cytosol]
   Genes: none (spontaneous)

48. Cobalt transport out via proton antiporter (periplasm)
   Co2+ [cytosol] + H+ [periplasm] + Potassium [periplasm] → Co2+ [periplasm] + H+ [cytosol] + Potassium [cytosol]
   Genes: k141_137_2

49. Copper transport via ABC system (periplasm), EC 3.6.3.4
   ATP [cytosol] + Copper [periplasm] + H2O [cytosol] → ADP [cytosol] + Copper [cytosol] + H+ [cytosol] + Phosphate [cytosol]
   Genes: k141_264_33 or (k141_71_4 and k141_71_5 and k141_71_6)

50. Co transport via diffusion (periplasm to cytosol)
   Carbon monoxide [periplasm] ⇌ Carbon monoxide [cytosol]
   Genes: none (spontaneous)

51. D-alanine transport via ABC peptide transporter
   D-Alanine [periplasm] + ATP [cytosol] + H2O [cytosol] → ADP [cytosol] + D-Alanine [cytosol] + H+ [cytosol] + Phosphate [cytosol]
   Genes: k141_36_31 and k141_36_32 and k141_36_33 and k141_36_34

52. D-xylonate reversible tranposrt (periplasm)
   D-Xylonate [periplasm] ⇌ D-Xylonate [cytosol]

53. Ethanolamine transport in via proton symport
   Ethanolamine [periplasm] + H+ [periplasm] → Ethanolamine [cytosol] + H+ [cytosol]
   Genes: k141_159_10

54. Fatty-acid--CoA ligase (butanoate transport via vectoral Co-A coupling)
   ATP [cytosol] + Butyrate (n-C4:0) [periplasm] + CoA [cytosol] + H+ [periplasm] → AMP [cytosol] + Butanoyl-CoA [cytosol] + H+ [cytosol] + Diphosphate [cytosol]
   Genes: k141_202_1

55. Iron (III) transport via ABC system (GTP) (periplasm)
   Iron (Fe3+) [periplasm] + GTP [cytosol] + H2O [cytosol] → Iron (Fe3+) [cytosol] + GDP [cytosol] + H+ [cytosol] + Phosphate [cytosol]
   Genes: k141_149_20

56. Enterochelin transport2 via ABC system periplasm
   ATP [cytosol] + Enterochelin [cytosol] + H2O [cytosol] → ADP [cytosol] + Enterochelin [periplasm] + H+ [cytosol] + Phosphate [cytosol]
   Genes: k141_254_1

57. Formamide transport
   Formamide [cytosol] ⇌ Formamide [periplasm]

58. Fumarate transport via diffusion in (periplasm)
   Fumarate [periplasm] ⇌ Fumarate [cytosol]

59. Fumarate transport via proton symport (2 H) (periplasm)
   Fumarate [periplasm] + 2 H+ [periplasm] → Fumarate [cytosol] + 2 H+ [cytosol]
   Genes: k141_181_14

60. D-galacturonate transport via proton symport, reversible (periplasm)
   D-Galacturonate [periplasm] + H+ [periplasm] → D-Galacturonate [cytosol] + H+ [cytosol]
   Genes: k141_219_1 and k141_219_2

61. D-galactose transport via ABC system (periplasm), EC 3.6.3.17
   ATP [cytosol] + D-Galactose [periplasm] + H2O [cytosol] → ADP [cytosol] + D-Galactose [cytosol] + H+ [cytosol] + Phosphate [cytosol]
   Genes: k141_232_67 or k141_86_3 or (k141_101_7 and k141_43_22) or (k141_101_8 and k141_86_3) or (k141_167_15 and k141_86_3) or (k141_229_20 and k141_86_3) or (k141_232_67 and k141_232_68) or (k141_232_67 and k141_86_3)

62. D-glucuronate transport via proton symport, reversible (periplasm)
   D-Glucuronate [periplasm] + H+ [periplasm] → D-Glucuronate [cytosol] + H+ [cytosol]
   Genes: k141_219_1 and k141_219_2

63. D-glucose transport via ABC system (periplasm), EC 3.6.3.17
   ATP [cytosol] + D-Glucose [periplasm] + H2O [cytosol] → ADP [cytosol] + D-Glucose [cytosol] + H+ [cytosol] + Phosphate [cytosol]
   Genes: k141_232_67 or (k141_167_15 and k141_86_3) or (k141_199_1 and k141_54_49) or (k141_232_67 and k141_232_68) or (k141_232_67 and k141_86_3)

64. D-glucose transport via PEP:Pyr PTS (periplasm)
   D-Glucose [periplasm] + Phosphoenolpyruvate [cytosol] → D-Glucose 6-phosphate [cytosol] + Pyruvate [cytosol]
   Genes: k141_176_2 or (k141_67_20 and k141_67_21) or (k141_176_2 and k141_67_20 and k141_67_21)

65. L-glutamine transport via ABC system (periplasm), EC 3.6.3.21
   ATP [cytosol] + L-Glutamine [periplasm] + H2O [cytosol] → ADP [cytosol] + L-Glutamine [cytosol] + H+ [cytosol] + Phosphate [cytosol]
   Genes: (k141_210_2 and k141_210_3) or (k141_210_3 and k141_257_7)

66. L-glutamate transport via ABC system (periplasm), EC 3.6.3.21
   ATP [cytosol] + L-Glutamate [periplasm] + H2O [cytosol] → ADP [cytosol] + L-Glutamate [cytosol] + H+ [cytosol] + Phosphate [cytosol]
   Genes: k141_257_7 or (k141_210_3 and k141_257_7) or (k141_257_6 and k141_257_7)

67. L-glutamate transport via proton symport, reversible (periplasm)
   L-Glutamate [periplasm] + H+ [periplasm] → L-Glutamate [cytosol] + H+ [cytosol]
   Genes: k141_181_14 or k141_219_1

68. Na+/glutamate symport (periplasm)
   L-Glutamate [periplasm] + Sodium [periplasm] → L-Glutamate [cytosol] + Sodium [cytosol]
   Genes: k141_219_1

69. Sn-Glycerol 3-phosphate transport via ABC system (periplasm), EC 3.6.3.20
   ATP [cytosol] + Glycerol 3-phosphate [periplasm] + H2O [cytosol] → ADP [cytosol] + Glycerol 3-phosphate [cytosol] + H+ [cytosol] + Phosphate [cytosol]
   Genes: (k141_199_1 and k141_46_3) or (k141_199_1 and k141_54_49) or (k141_199_1 and k141_46_3 and k141_46_4)

70. Glycerol transport via channel (periplasm)
   Glycerol [cytosol] ⇌ Glycerol [periplasm]
   Genes: none (spontaneous)

71. Guanine transport in via proton symport (periplasm)
   Guanine [periplasm] + H+ [periplasm] → Guanine [cytosol] + H+ [cytosol]
   Genes: k141_137_7 or k141_59_18

72. Guanine transport via diffusion (periplasm)
   Guanine [periplasm] ⇌ Guanine [cytosol]
   Genes: k141_137_7 or k141_59_18

73. H2O transport via diffusion (periplasm)
   H2O [periplasm] ⇌ H2O [cytosol]
   Genes: none (spontaneous)

74. Hydrogen transport diffusion (periplasm)
   Hydrogen [periplasm] ⇌ Hydrogen [cytosol]
   Genes: (k141_62_27 and k141_62_30) (can also be spontaneous)

75. S 3 Hydroxyacetylthio acid transport diffusion C40   periplasm
   3 Hydroxy 4 acetylthiobutanoic acid [periplasm] ⇌ 3 Hydroxy 4 acetylthiobutanoic acid [cytosol]

76. Hexanoate transport via proton symport, reversible (periplasm)
   H+ [periplasm] + Hexanoate (n-C6:0) [periplasm] → H+ [cytosol] + Hexanoate (n-C6:0) [cytosol]
   Genes: k141_235_10

77. Mercury  Hg2  transport via diffusion  periplasm to cytoplasm
   Mercury charged 2 [periplasm] → Mercury charged 2 [cytosol]

78. H+/K+ gastric/non-gastric P-ATPase and ABC ATPase (periplasm), EC 3.6.3.10, 3.6.3.12
   ATP [cytosol] + H2O [cytosol] + Potassium [periplasm] → ADP [cytosol] + H+ [periplasm] + Potassium [cytosol] + Phosphate [cytosol]
   Genes: k141_232_34 and k141_232_35 and k141_232_36

79. Hypoxanthine transport in via proton symport (periplasm)
   H+ [periplasm] + Hypoxanthine [periplasm] → H+ [cytosol] + Hypoxanthine [cytosol]
   Genes: k141_137_7

80. Hypoxanthine transport (periplasm)
   Hypoxanthine [periplasm] ⇌ Hypoxanthine [cytosol]
   Genes: k141_137_7

81. Citrate transport via sodium symport  periplasm
   Isocitrate [periplasm] + Sodium [periplasm] → Isocitrate [cytosol] + Sodium [cytosol]
   Genes: k141_86_15

82. Isocitrate transport in via proton symport
   H+ [periplasm] + Isocitrate [periplasm] → H+ [cytosol] + Isocitrate [cytosol]
   Genes: k141_213_24

83. Isocitrate transport periplasm
   Isocitrate [periplasm] → Isocitrate [cytosol]
   Genes: k141_86_15

84. Lactose transport via proton aniport (periplasm)
   H+ [periplasm] + Lactose [cytosol] → H+ [cytosol] + Lactose [periplasm]

85. L-leucine transport via ABC system (periplasm)
   ATP [cytosol] + H2O [cytosol] + L-Leucine [periplasm] → ADP [cytosol] + H+ [cytosol] + L-Leucine [cytosol] + Phosphate [cytosol]
   Genes: (k141_210_3 and k141_257_7) or (k141_36_31 and k141_36_32 and k141_36_34) or (k141_36_31 and k141_36_32 and k141_36_33 and k141_36_34)

86. L-leucine reversible transport via proton symport (periplasm)
   H+ [periplasm] + L-Leucine [periplasm] → H+ [cytosol] + L-Leucine [cytosol]
   Genes: k141_230_22

87. D-Malate transport via proton symport (2 H) (periplasm)
   2 H+ [periplasm] + D-Malate [periplasm] → 2 H+ [cytosol] + D-Malate [cytosol]
   Genes: k141_181_14

88. Maltohexaose transport via ABC system (periplasm)
   ATP [cytosol] + H2O [cytosol] + Maltohexaose [periplasm] → ADP [cytosol] + H+ [cytosol] + Maltohexaose [cytosol] + Phosphate [cytosol]
   Genes: k141_199_1 or (k141_199_1 and k141_46_3) or (k141_199_1 and k141_46_4)

89. Malate transport via proton symport (2 H) (periplasm)
   2 H+ [periplasm] + L-Malate [periplasm] → 2 H+ [cytosol] + L-Malate [cytosol]
   Genes: k141_181_14 or k141_63_23

90. Melibiose transport in via symport (periplasm)
   H+ [periplasm] + Melibiose [periplasm] → H+ [cytosol] + Melibiose [cytosol]
   Genes: k141_238_6

91. Methanol reversible transport via diffusion (periplasm)
   Methanol [periplasm] ⇌ Methanol [cytosol]
   Genes: none (spontaneous)

92. D-methionine transport via ABC system (periplasm)
   ATP [cytosol] + H2O [cytosol] + D-Methionine [periplasm] → ADP [cytosol] + H+ [cytosol] + D-Methionine [cytosol] + Phosphate [cytosol]
   Genes: (k141_185_45 and k141_38_9) or (k141_185_44 and k141_185_45 and k141_38_7) or (k141_185_45 and k141_38_7 and k141_38_9)

93. L-methionine transport via ABC system (periplasm)
   ATP [cytosol] + H2O [cytosol] + L-Methionine [periplasm] → ADP [cytosol] + H+ [cytosol] + L-Methionine [cytosol] + Phosphate [cytosol]
   Genes: (k141_185_45 and k141_38_9) or (k141_210_3 and k141_257_7) or (k141_185_44 and k141_185_45 and k141_38_7) or (k141_185_45 and k141_38_7 and k141_38_9)

94. Nitrogen exchange, diffusion (periplasm)
   Nitrogen [periplasm] ⇌ Nitrogen [cytosol]

95. Ammonia transport out via proton antiport
   H+ [periplasm] + Ammonium [cytosol] → H+ [cytosol] + Ammonium [periplasm]
   Genes: k141_250_25

96. Nickel transport out via antiport (periplasm)
   H+ [periplasm] + Potassium [periplasm] + Nickel [cytosol] → H+ [cytosol] + Potassium [cytosol] + Nickel [periplasm]
   Genes: k141_137_2

Subsystem: Transport, Inner Membrane